phosphatidylethanolamine biosynthesis II in an organism or community that the file does not name
Subsystem of model_rs (Subasree514/Flux_Simulations), a genome-scale metabolic model of an organism or community that the file does not name. It holds 3 reactions.

1. 2.7.7.14-RXN (2_PERIOD_7_PERIOD_7_PERIOD_14_RXN_m)
   CTP + PHOSPHORYL-ETHANOLAMINE + H+ → CDP-ETHANOLAMINE + PPi  (mitochondrion)

2. ETHANOLAMINEPHOSPHOTRANSFERASE-RXN:Ethanolaminephosphotransferase (ETHANOLAMINEPHOSPHOTRANSFERASE_RXN_r), EC 2.7.8.1
   CDP-ETHANOLAMINE [mitochondrion] + 1,2-Diacyl-sn-glycerol [endoplasmic reticulum] → CMP [mitochondrion] + L-1-PHOSPHATIDYL-ETHANOLAMINE [endoplasmic reticulum] + H+ [cytoplasm]

3. ETHANOLAMINE-KINASE-RXN:Ethanolamine kinase (ETHANOLAMINE_KINASE_RXN_c), EC 2.7.1.82
   ATP + ETHANOL-AMINE → ADP + PHOSPHORYL-ETHANOLAMINE + H+  (cytoplasm)